One subsystem of AGORA2 Streptococcus pneumoniae GA17328, a genome-scale metabolic model of Streptococcus pneumoniae GA17328, version 2.01: 9 reactions and 12 genes.

reaction | equation | compartment | EC | gene rule | PMID
tRNA uracil 4-sulfurtransferase | Adenylyl-[ThiS protein] + S-sulfanylcysteine-[IscS protein] + NADPH <-> AMP + HS-[IscS protein] + NADP+ + Thiocarboxy-[ThiS protein] | cytosol | - | 760790.3.931_15.peg | -
thiazole phosphate synthesis | ATP + L-cysteine + 1-deoxy-D-xylulose 5-phosphate + L-tyrosine -> 4-Hydroxy-benzyl alcohol + 4-Methyl-5-(2-phosphoethyl)-thiazole + L-alanine + AMP + CO2 + H2O + H+ + Diphosphate | cytosol | - | unknown genes and SPAR49_RS09205 | -
thiamine-phosphate diphosphorylase | 2-Methyl-4-amino-5-hydroxymethylpyrimidine diphosphate + 4-Methyl-5-(2-phosphoethyl)-thiazole + H+ -> Diphosphate + Thiamin monophosphate | cytosol | 2.5.1.3 | SPAR49_RS07375 or SPAR49_RS07340 | -
Thiamine-phosphate diphosphorylase | 2-Methyl-4-amino-5-hydroxymethylpyrimidine diphosphate + 4-Methyl-5-[2-(phosphonooxy)ethyl]-1,3-thiazole-2-carboxylate + 2 H+ <-> CO2 + Diphosphate + Thiamin monophosphate | cytosol | - | 760790.3.755_5.peg or 760790.3.762_5.peg | -
Thiamin Pyrophosphokinase (Ec 2.7.6.2) | ATP + Thiamin -> AMP + H+ + Thiamine diphosphate | cytosol | 2.7.6.2 | SPAR49_RS13320 | -
thiaminase | H2O + Thiamin -> 4-Amino-5-hydroxymethyl-2-methylpyrimidine + 4-Methyl-5-(2-hydroxyethyl)-thiazole + H+ | cytosol | 3.5.99.2 | SPAR49_RS07360 | -
hydroxymethylpyrimidine kinase (ATP) | 4-Amino-5-hydroxymethyl-2-methylpyrimidine + ATP -> 4-Amino-2-methyl-5-phosphomethylpyrimidine + ADP + H+ | cytosol | 2.7.1.49 | SPAR49_RS07380 | -
phosphomethylpyrimidine kinase | 4-Amino-2-methyl-5-phosphomethylpyrimidine + ATP -> 2-Methyl-4-amino-5-hydroxymethylpyrimidine diphosphate + ADP | cytosol | 2.7.4.7 | 760790.3.763_18.peg | -
hydroxyethylthiazole kinase | 4-Methyl-5-(2-hydroxyethyl)-thiazole + ATP -> 4-Methyl-5-(2-phosphoethyl)-thiazole + ADP + H+ | cytosol | 2.7.1.50 | SPAR49_RS07370 or SPAR49_RS07335 | -

Genes: SPAR49_RS07370, SPAR49_RS07335, SPAR49_RS07380, 760790.3.763_18.peg, 760790.3.931_15.peg, SPAR49_RS09205, SPAR49_RS13320, SPAR49_RS07360, SPAR49_RS07375, SPAR49_RS07340, 760790.3.755_5.peg, 760790.3.762_5.peg

Subsystem: Thiamine metabolism